L-leucine degradation IV (Stickland reaction) in an organism or community that the file does not name
Subsystem of filtered-Reactions.tbl (DriesClose/Validation-PaRMMoSaHN), a genome-scale metabolic model of an organism or community that the file does not name. It holds 3 reactions and 1 gene.

1. L-Leucine:2-oxoglutarate aminotransferase (rxn00806_c0), EC 2.6.1.42
   2-Oxoglutarate + L-Leucine <=> L-Glutamate + 4MOP  (cytosol)
   Genes: KDHFCO_06155

2. L-Valine:2-oxoglutarate aminotransferase (rxn00903_c0), EC 2.6.1.42
   2-Oxoglutarate + L-Valine <=> L-Glutamate + 3-Methyl-2-oxobutanoate  (cytosol)
   Genes: KDHFCO_06155

3. L-Isoleucine:2-oxoglutarate aminotransferase (rxn01575_c0), EC 2.6.1.42
   2-Oxoglutarate + L-Isoleucine <=> L-Glutamate + 3MOP  (cytosol)
   Genes: KDHFCO_06155